Thioredoxin in Yarrowia lipolytica CLIB122
Subsystem of blankName (JBiaggi/GECKO), a genome-scale metabolic model of Yarrowia lipolytica CLIB122. It holds 4 reactions and 5 genes.

- hydrogen peroxide + TRX1 + 3.70458e-06 prot_Q6C399 + 7.00752e-06 prot_Q6CEJ7 → 2 H2O + TRX1-disulphide in the cytoplasm. hydrogen peroxide reductase (thioredoxin), encoded by YALI0B15125g and YALI0F01496g.
- hydrogen peroxide [mitochondrion] + TRX1 [mitochondrion] + 9.2232e-06 prot_Q6C2G0 [cytoplasm] + 3.70458e-06 prot_Q6C399 [cytoplasm] → 2 H2O [mitochondrion] + TRX1-disulphide [mitochondrion]. hydrogen peroxide reductase (thioredoxin), encoded by YALI0F08195g and YALI0F01496g.
- hydrogen peroxide [mitochondrion] + TRX1 [mitochondrion] + 7.03922e-06 prot_Q6C4U8 [cytoplasm] → 2 H2O [mitochondrion] + TRX1-disulphide [mitochondrion]. hydrogen peroxide reductase (thioredoxin), encoded by YALI0E23540g.
- hydrogen peroxide [peroxisome] + TRX1 [peroxisome] + 3.70458e-06 prot_Q6C399 [cytoplasm] + 6.88627e-06 prot_Q6C4N1 [cytoplasm] → 2 H2O [peroxisome] + TRX1-disulphide [peroxisome]. hydrogen peroxide reductase (thioredoxin), encoded by YALI0E25091g and YALI0F01496g.

Genes: YALI0B15125g, YALI0F01496g, YALI0F08195g, YALI0E23540g, YALI0E25091g